Gut microbiome atlas model msp_0143: Amino sugar and nucleotide sugar metabolism
Organism: Parabacteroides sp. CAG:409 (metagenomic species pangenome msp_0143)
19 reactions.
The model file names no subsystems; reactions are grouped by the subsystem or pathway that their identifiers have in BiGG, VMH, KEGG or MetaCyc, so a group may be only a fragment of its pathway.

reaction | equation | compartment | EC | gene rule | PMID
rxn00016: Hexosaminidase | H2O + Chitobiose -> 2 N-Acetyl-D-glucosamine | cytosol | 3.2.1.52 | - | -
rxn00897: N-Acyl-D-glucosamine 2-epimerase | N-Acetyl-D-glucosamine <-> N-Acetyl-D-mannosamine | cytosol | 5.1.3.8 | - | -
rxn01316: N-Acetylneuraminate pyruvate-lyase (pyruvate-phosphorylating) | H2O + Phosphoenolpyruvate + N-Acetyl-D-mannosamine -> Phosphate + H+ + Neu5Ac | cytosol | 2.5.1.56, 4.1.3.19 | - | -
rxn01322: N-Acetylneuraminate pyruvate-lyase | Neu5Ac <-> Pyruvate + N-Acetyl-D-mannosamine | cytosol | 4.1.3.3 | - | -
rxn01439: ATP:D-glucosamine phosphotransferase | ATP + GLUM -> ADP + D-Glucosamine phosphate | cytosol | 2.7.1.1, 2.7.1.8 | - | -
rxn00552: D-Glucosamine-6-phosphate ketol-isomerase(deaminating) | H2O + D-Glucosamine phosphate <-> NH3 + D-fructose-6-phosphate | cytosol | 3.5.99.6 | - | -
rxn01485: D-Glucosamine 1-phosphate 1,6-phosphomutase | D-Glucosamine1-phosphate <-> D-Glucosamine phosphate | cytosol | 5.4.2.10, 5.4.2.2 | - | -
rxn03064: N-Acetylneuraminate 9-phosphate pyruvate-lyase | H2O + Phosphoenolpyruvate + N-Acetylmannosamine 6-phosphate -> Phosphate + H+ + N-Acetylneuraminate 9-phosphate | cytosol | 2.5.1.56, 2.5.1.57 | - | -
rxn03638: Acetyl-CoA:D-glucosamine-1-phosphate N-acetyltransferase | Acetyl-CoA + D-Glucosamine1-phosphate -> CoA + H+ + N-Acetyl-D-glucosamine1-phosphate | cytosol | 2.3.1.157, 2.3.1.4 | - | -
rxn00293: UTP:N-acetyl-alpha-D-glucosamine-1-phosphate uridylyltransferase | UTP + N-Acetyl-D-glucosamine1-phosphate <-> PPi + UDP-N-acetylglucosamine | cytosol | 2.7.7.23 | - | -
rxn00297: UDP-N-acetyl-D-glucosamine 2-epimerase | UDP-N-acetylglucosamine <-> UDP-N-acetyl-D-mannosamine | cytosol | 5.1.3.14 | - | -
rxn01953 | H2O + UDP-N-acetyl-D-mannosamine -> UDP + N-Acetyl-D-mannosamine | cytosol | 3.1.4.-, 5.1.3.14 | - | -
rxn00461: Phosphoenolpyruvate:UDP-N-acetyl-D-glucosamine | UDP-N-acetylglucosamine + Phosphoenolpyruvate <-> Phosphate + H+ + UDP-N-acetylglucosamine enolpyruvate | cytosol | 2.5.1.7 | - | -
rxn02284: UDP-N-acetylmuramate:NADP+ oxidoreductase | NADH + H+ + UDP-N-acetylglucosamine enolpyruvate -> NAD + UDP-MurNAc | cytosol | 1.1.1.158 | - | -
rxn02285: UDP-N-acetylmuramate:NADP+ oxidoreductase | NADPH + H+ + UDP-N-acetylglucosamine enolpyruvate -> NADP + UDP-MurNAc | cytosol | 1.1.1.158 | - | -
rxn04703 | H2O + 2 NAD + UDP-N-acetyl-D-galactosamine -> 2 NADH + 3 H+ + UDP-N-acetyl-D-galactosaminuronic acid | cytosol | 1.1.1.- | - | -
rxn07476 | Undecaprenylphosphate + UDP-L-Ara4FN <-> UDP + Undecaprenyl phosphate alpha-L-Ara4FN | cytosol | 2.7.8.- | - | -
rxn08044: N-acetylmuramate 6-phosphate hydrolase | H2O + MurNAc 6-phosphate -> D-Lactate + N-Acetyl-D-glucosamine 6-phosphate | cytosol | 4.2.1.126 | - | -
rxn01484: N-Acetyl-D-glucosamine-6-phosphate amidohydrolase | H2O + N-Acetyl-D-glucosamine 6-phosphate -> Acetate + D-Glucosamine phosphate | cytosol | 3.5.1.25 | - | -